# Metabolic pathways - Rhodococcus antarcticus (part 2 of 8)
KEGG pathway rant01100
Organism: Rhodococcus antarcticus (Prokaryotes > Bacteria > Actinomycetota > Rhodococcus)
Genes are placed on KEGG's reference pathway by orthology. The organism may not use every step.

Methionine biosynthesis, aspartate => homoserine => methionine (module M00017, complete in this genome):
Step 3: L-Aspartate 4-semialdehyde <=> L-Homoserine. L-Homoserine + NAD+ <=> L-Aspartate 4-semialdehyde + NADH + H+ (R01773, EC 1.1.1.3). Catalysed by homoserine dehydrogenase: RHODO2019_03780. Alternatively: L-Homoserine + NADP+ <=> L-Aspartate 4-semialdehyde + NADPH + H+ (R01775, EC 1.1.1.3). Catalysed by homoserine dehydrogenase: RHODO2019_03780.
Step 4: L-Homoserine <=> O-Succinyl-L-homoserine. Succinyl-CoA + L-Homoserine <=> CoA + O-Succinyl-L-homoserine (R01777, EC 2.3.1.46). Catalysed by homoserine O-acetyltransferase/O-succinyltransferase: RHODO2019_02735, RHODO2019_14660, RHODO2019_18365.
Step 5: O-Succinyl-L-homoserine <=> L-Cystathionine. O-Succinyl-L-homoserine + L-Cysteine <=> L-Cystathionine + Succinate (R03260, EC 2.5.1.48). Catalysed by cystathionine gamma-synthase: RHODO2019_12870.
Step 6: From the product of step 3: L-Homoserine <=> O-Phospho-L-homoserine. ATP + L-Homoserine <=> ADP + O-Phospho-L-homoserine (R01771, EC 2.7.1.39). Catalysed by homoserine kinase: thrB (RHODO2019_03790).
Step 7: O-Phospho-L-homoserine <=> L-Cystathionine. Reaction R13363. No gene is listed for this step.
Step 8: L-Cystathionine <=> L-Homocysteine. L-Cystathionine + H2O <=> L-Homocysteine + Ammonia + Pyruvate (R01286, EC 4.4.1.13). Catalysed by cysteine-S-conjugate beta-lyase: RHODO2019_13110.
Step 9: L-Homocysteine <=> L-Methionine. 5-Methyltetrahydrofolate + L-Homocysteine <=> Tetrahydrofolate + L-Methionine (R00946, EC 2.1.1.13). Catalysed by 5-methyltetrahydrofolate--homocysteine methyltransferase: metH (RHODO2019_12625).

C5 isoprenoid biosynthesis, non-mevalonate pathway (module M00096, complete in this genome):
Step 1: D-Glyceraldehyde 3-phosphate + Pyruvate <=> 1-Deoxy-D-xylulose 5-phosphate. Pyruvate + D-Glyceraldehyde 3-phosphate <=> 1-Deoxy-D-xylulose 5-phosphate + CO2 (R05636, EC 2.2.1.7). Catalysed by 1-deoxy-D-xylulose-5-phosphate synthase: dxs (RHODO2019_05630).
Step 2: 1-Deoxy-D-xylulose 5-phosphate <=> 2-C-Methyl-D-erythritol 4-phosphate. 2-C-Methyl-D-erythritol 4-phosphate + NADP+ <=> 1-Deoxy-D-xylulose 5-phosphate + NADPH + H+ (R05688, EC 1.1.1.267). Catalysed by 1-deoxy-D-xylulose-5-phosphate reductoisomerase: dxr (RHODO2019_04625).
Step 3: 2-C-Methyl-D-erythritol 4-phosphate <=> 4-(Cytidine 5'-diphospho)-2-C-methyl-D-erythritol. 2-C-Methyl-D-erythritol 4-phosphate + CTP <=> 4-(Cytidine 5'-diphospho)-2-C-methyl-D-erythritol + Diphosphate (R05633, EC 2.7.7.60). Catalysed by 2-C-methyl-D-erythritol 4-phosphate cytidylyltransferase: ispD (RHODO2019_14820).
Step 4: 4-(Cytidine 5'-diphospho)-2-C-methyl-D-erythritol <=> 2-Phospho-4-(cytidine 5'-diphospho)-2-C-methyl-D-erythritol. 4-(Cytidine 5'-diphospho)-2-C-methyl-D-erythritol + ATP <=> 2-Phospho-4-(cytidine 5'-diphospho)-2-C-methyl-D-erythritol + ADP (R05634, EC 2.7.1.148). Catalysed by 4-diphosphocytidyl-2-C-methyl-D-erythritol kinase: RHODO2019_13025.
Step 5: 2-Phospho-4-(cytidine 5'-diphospho)-2-C-methyl-D-erythritol <=> 2-C-Methyl-D-erythritol 2,4-cyclodiphosphate. 2-Phospho-4-(cytidine 5'-diphospho)-2-C-methyl-D-erythritol <=> 2-C-Methyl-D-erythritol 2,4-cyclodiphosphate + CMP (R05637, EC 4.6.1.12). Catalysed by 2-C-methyl-D-erythritol 2,4-cyclodiphosphate synthase: ispF (RHODO2019_14815).
Step 6: 2-C-Methyl-D-erythritol 2,4-cyclodiphosphate <=> 1-Hydroxy-2-methyl-2-butenyl 4-diphosphate. 2-C-Methyl-D-erythritol 2,4-cyclodiphosphate + 2 Reduced ferredoxin <=> 1-Hydroxy-2-methyl-2-butenyl 4-diphosphate + H2O + 2 Oxidized ferredoxin (R08689, EC 1.17.7.1). Catalysed by (E)-4-hydroxy-3-methylbut-2-enyl-diphosphate synthase: ispG (RHODO2019_04635). Alternatively: 1-Hydroxy-2-methyl-2-butenyl 4-diphosphate + H2O + Oxidized flavodoxin <=> 2-C-Methyl-D-erythritol 2,4-cyclodiphosphate + Reduced flavodoxin (R10859, EC 1.17.7.3). Catalysed by (E)-4-hydroxy-3-methylbut-2-enyl-diphosphate synthase: ispG.
Step 7: 1-Hydroxy-2-methyl-2-butenyl 4-diphosphate <=> Isopentenyl diphosphate. 1-Hydroxy-2-methyl-2-butenyl 4-diphosphate + 2 Reduced ferredoxin + 2 H+ <=> Isopentenyl diphosphate + 2 Oxidized ferredoxin + H2O (R05884, EC 1.17.7.4). Catalysed by 4-hydroxy-3-methylbut-2-en-1-yl diphosphate reductase: RHODO2019_12700.
Step 8: Isopentenyl diphosphate <=> Dimethylallyl diphosphate (R01123, EC 5.3.3.2). Catalysed by isopentenyl-diphosphate Delta-isomerase: idi (RHODO2019_05410).

Heme biosynthesis, bacteria, glutamyl-tRNA => coproporphyrin III => heme (module M00926, complete in this genome):
Step 1: L-Glutamyl-tRNA(Glu) <=> (S)-4-Amino-5-oxopentanoate. L-Glutamyl-tRNA(Glu) + NADPH + H+ <=> (S)-4-Amino-5-oxopentanoate + tRNA(Glu) + NADP+ (R04109, EC 1.2.1.70). Catalysed by glutamyl-tRNA reductase: RHODO2019_01730.
Step 2: (S)-4-Amino-5-oxopentanoate <=> 5-Aminolevulinate. 5-Aminolevulinate <=> (S)-4-Amino-5-oxopentanoate (R02272, EC 5.4.3.8). Catalysed by glutamate-1-semialdehyde 2,1-aminomutase: hemL (RHODO2019_01765).
Step 3: 5-Aminolevulinate <=> Porphobilinogen. 2 5-Aminolevulinate <=> Porphobilinogen + 2 H2O (R00036, EC 4.2.1.24). Catalysed by porphobilinogen synthase: hemB (RHODO2019_01745).
Step 4: Porphobilinogen <=> Hydroxymethylbilane. 4 Porphobilinogen + H2O <=> Hydroxymethylbilane + 4 Ammonia (R00084, EC 2.5.1.61). Catalysed by hydroxymethylbilane synthase: hemC (RHODO2019_01735).
Step 5: Hydroxymethylbilane <=> Uroporphyrinogen III. Hydroxymethylbilane <=> Uroporphyrinogen III + H2O (R03165, EC 4.2.1.75). Catalysed by uroporphyrinogen III methyltransferase / synthase: RHODO2019_01740.
Step 6: Uroporphyrinogen III <=> Coproporphyrinogen III. Uroporphyrinogen III <=> Coproporphyrinogen III + 4 CO2 (R03197, EC 4.1.1.37). Catalysed by uroporphyrinogen decarboxylase: hemE (RHODO2019_05660).
Step 7: Coproporphyrinogen III <=> Coproporphyrin III. Coproporphyrinogen III + 3 Oxygen <=> Coproporphyrin III + 3 Hydrogen peroxide (R04178, EC 1.3.3.15). Catalysed by protoporphyrinogen/coproporphyrinogen III oxidase: RHODO2019_05665.
Step 8: Coproporphyrin III <=> Fe-coproporphyrin III. Fe-coproporphyrin III + 2 H+ <=> Coproporphyrin III + Fe2+ (R11329, EC 4.99.1.9). Catalysed by protoporphyrin/coproporphyrin ferrochelatase: RHODO2019_07290.
Step 9: Fe-coproporphyrin III <=> Heme. Fe-coproporphyrin III + 2 Hydrogen peroxide <=> Heme + 2 CO2 + 4 H2O (R11522, EC 1.3.98.5). Catalysed by hydrogen peroxide-dependent heme synthase: RHODO2019_05670.

Siroheme biosynthesis, glutamyl-tRNA => siroheme (module M00846, complete in this genome):
Step 1: L-Glutamyl-tRNA(Glu) <=> (S)-4-Amino-5-oxopentanoate. Reaction R04109 (RHODO2019_01730), as in step 1 of module M00926.
Step 2: (S)-4-Amino-5-oxopentanoate <=> 5-Aminolevulinate. Reaction R02272 (hemL), as in step 2 of module M00926.
Step 3: 5-Aminolevulinate <=> Porphobilinogen. Reaction R00036 (hemB), as in step 3 of module M00926.
Step 4: Porphobilinogen <=> Hydroxymethylbilane. Reaction R00084 (hemC), as in step 4 of module M00926.
Step 5: Hydroxymethylbilane <=> Uroporphyrinogen III. Reaction R03165 (RHODO2019_01740), as in step 5 of module M00926.
Step 6: Uroporphyrinogen III <=> Precorrin 2. 2 S-Adenosyl-L-methionine + Uroporphyrinogen III <=> 2 S-Adenosyl-L-homocysteine + Precorrin 2 (R03194, EC 2.1.1.107). Catalysed by uroporphyrin-III C-methyltransferase / precorrin-2 dehydrogenase / sirohydrochlorin ferrochelatase: cobA (RHODO2019_04945); uroporphyrinogen III methyltransferase / synthase: RHODO2019_01740.
Step 7: Precorrin 2 <=> Sirohydrochlorin. Precorrin 2 + NAD+ <=> Sirohydrochlorin + NADH + H+ (R03947, EC 1.3.1.76). Catalysed by uroporphyrin-III C-methyltransferase / precorrin-2 dehydrogenase / sirohydrochlorin ferrochelatase: cobA.
Step 8: Sirohydrochlorin <=> Siroheme. Siroheme + 2 H+ <=> Fe2+ + Sirohydrochlorin (R02864, EC 4.99.1.4). Catalysed by uroporphyrin-III C-methyltransferase / precorrin-2 dehydrogenase / sirohydrochlorin ferrochelatase: cobA.

UDP-MurNAc biosynthesis, Fru-6P => UDP-MurNAc (module M00995, complete in this genome):
Step 1: D-Fructose 6-phosphate <=> D-Glucosamine 6-phosphate. L-Glutamine + D-Fructose 6-phosphate <=> L-Glutamate + D-Glucosamine 6-phosphate (R00768, EC 2.6.1.16). Catalysed by glutamine---fructose-6-phosphate transaminase (isomerizing): glmS (RHODO2019_02505).
Step 2: D-Glucosamine 6-phosphate <=> alpha-D-Glucosamine 1-phosphate. alpha-D-Glucosamine 1-phosphate <=> D-Glucosamine 6-phosphate (R02060, EC 5.4.2.10). Catalysed by phosphoglucosamine mutase: glmM (RHODO2019_02480).
Step 3: alpha-D-Glucosamine 1-phosphate <=> N-Acetyl-alpha-D-glucosamine 1-phosphate. Acetyl-CoA + alpha-D-Glucosamine 1-phosphate <=> CoA + N-Acetyl-alpha-D-glucosamine 1-phosphate (R05332, EC 2.3.1.157). Catalysed by bifunctional UDP-N-acetylglucosamine pyrophosphorylase / glucosamine-1-phosphate N-acetyltransferase: glmU (RHODO2019_12990).
Step 4: N-Acetyl-alpha-D-glucosamine 1-phosphate <=> UDP-N-acetyl-alpha-D-glucosamine. UTP + N-Acetyl-alpha-D-glucosamine 1-phosphate <=> Diphosphate + UDP-N-acetyl-alpha-D-glucosamine (R00416, EC 2.7.7.23). Catalysed by bifunctional UDP-N-acetylglucosamine pyrophosphorylase / glucosamine-1-phosphate N-acetyltransferase: glmU.
Step 5: UDP-N-acetyl-alpha-D-glucosamine <=> UDP-N-acetyl-3-(1-carboxyvinyl)-D-glucosamine. Phosphoenolpyruvate + UDP-N-acetyl-alpha-D-glucosamine <=> UDP-N-acetyl-3-(1-carboxyvinyl)-D-glucosamine + Orthophosphate (R00660, EC 2.5.1.7). Catalysed by UDP-N-acetylglucosamine 1-carboxyvinyltransferase: murA (RHODO2019_03885).
Step 6: UDP-N-acetyl-3-(1-carboxyvinyl)-D-glucosamine <=> UDP-N-acetylmuramate. UDP-N-acetylmuramate + NAD+ <=> UDP-N-acetyl-3-(1-carboxyvinyl)-D-glucosamine + NADH + H+ (R03191, EC 1.3.1.98). Catalysed by UDP-N-acetylmuramate dehydrogenase: RHODO2019_01585. Alternatively: UDP-N-acetylmuramate + NADP+ <=> UDP-N-acetyl-3-(1-carboxyvinyl)-D-glucosamine + NADPH + H+ (R03192, EC 1.3.1.98). Catalysed by UDP-N-acetylmuramate dehydrogenase: RHODO2019_01585.

Shikimate pathway, phosphoenolpyruvate + erythrose-4P => chorismate (module M00022, complete in this genome):
Step 1: Phosphoenolpyruvate + D-Erythrose 4-phosphate <=> 2-Dehydro-3-deoxy-D-arabino-heptonate 7-phosphate. Phosphoenolpyruvate + D-Erythrose 4-phosphate + H2O <=> 2-Dehydro-3-deoxy-D-arabino-heptonate 7-phosphate + Orthophosphate (R01826, EC 2.5.1.54). Catalysed by 3-deoxy-7-phosphoheptulonate synthase: RHODO2019_09985.
Step 2: 2-Dehydro-3-deoxy-D-arabino-heptonate 7-phosphate <=> 3-Dehydroquinate. 2-Dehydro-3-deoxy-D-arabino-heptonate 7-phosphate <=> 3-Dehydroquinate + Orthophosphate (R03083, EC 4.2.3.4). Catalysed by 3-dehydroquinate synthase: aroB (RHODO2019_06880).
Step 3: 3-Dehydroquinate <=> 3-Dehydroshikimate. 3-Dehydroquinate <=> 3-Dehydroshikimate + H2O (R03084, EC 4.2.1.10). Catalysed by 3-dehydroquinate dehydratase II: aroQ (RHODO2019_06885).
Step 4: 3-Dehydroshikimate <=> Shikimate. Reaction R02413. No gene is listed for this step.
Step 5: Shikimate <=> Shikimate 3-phosphate. ATP + Shikimate <=> ADP + Shikimate 3-phosphate (R02412, EC 2.7.1.71). Catalysed by shikimate kinase: RHODO2019_06875.
Step 6: Shikimate 3-phosphate <=> 5-O-(1-Carboxyvinyl)-3-phosphoshikimate. Phosphoenolpyruvate + Shikimate 3-phosphate <=> Orthophosphate + 5-O-(1-Carboxyvinyl)-3-phosphoshikimate (R03460, EC 2.5.1.19). Catalysed by 3-phosphoshikimate 1-carboxyvinyltransferase: aroA (RHODO2019_03635).
Step 7: 5-O-(1-Carboxyvinyl)-3-phosphoshikimate <=> Chorismate. 5-O-(1-Carboxyvinyl)-3-phosphoshikimate <=> Chorismate + Orthophosphate (R01714, EC 4.2.3.5). Catalysed by chorismate synthase: aroC (RHODO2019_06870).

Lycopene biosynthesis, geranylgeranyl-PP => lycopene (module M00097, complete in this genome):
Step 1: Geranylgeranyl diphosphate <=> Prephytoene diphosphate. 2 Geranylgeranyl diphosphate <=> Diphosphate + Prephytoene diphosphate (R02065, EC 2.5.1.32). Catalysed by 15-cis-phytoene synthase: RHODO2019_09950.
Step 2: Prephytoene diphosphate <=> 15-cis-Phytoene. Prephytoene diphosphate <=> Diphosphate + 15-cis-Phytoene (R04218, EC 2.5.1.32). Catalysed by 15-cis-phytoene synthase: RHODO2019_09950.
Step 3: 15-cis-Phytoene <=> 15,9'-dicis-Phytofluene. Reaction R09653. No gene is listed for this step.
Step 4: 15,9'-dicis-Phytofluene <=> 9,15,9'-tricis-zeta-Carotene. Reaction R09654. No gene is listed for this step.
Step 5: 9,15,9'-tricis-zeta-Carotene <=> 9,9'-dicis-zeta-Carotene. Reaction R09655. No gene is listed for this step.
Step 6: 9,9'-dicis-zeta-Carotene <=> 7,9,9'-tricis-Neurosporene. Reaction R09656. No gene is listed for this step.
Step 7: 7,9,9'-tricis-Neurosporene <=> 7,9,7',9'-tetracis-Lycopene. Reaction R09658. No gene is listed for this step.
Step 8: 7,9,7',9'-tetracis-Lycopene <=> Lycopene. Reaction R07512. No gene is listed for this step.
Step 9: From the product of step 2: 15-cis-Phytoene <=> all-trans-Phytofluene. 15-cis-Phytoene + Acceptor <=> all-trans-Phytofluene + Reduced acceptor (R09692, EC 1.3.99.28, 1.3.99.29, 1.3.99.31). Catalysed by phytoene desaturase: crtI (RHODO2019_09935).
Step 10: all-trans-Phytofluene <=> all-trans-zeta-Carotene. all-trans-Phytofluene + Acceptor <=> all-trans-zeta-Carotene + Reduced acceptor (R04787, EC 1.3.99.28, 1.3.99.29, 1.3.99.31). Catalysed by phytoene desaturase: crtI.
Step 11: all-trans-zeta-Carotene <=> all-trans-Neurosporene. all-trans-zeta-Carotene + Reduced acceptor + Oxygen <=> all-trans-Neurosporene + 2 H2O + Acceptor (R04798, EC 1.3.99.26, 1.3.99.28, 1.3.99.31). Catalysed by phytoene desaturase: crtI.
Step 12: all-trans-Neurosporene <=> Lycopene. all-trans-Neurosporene + Reduced acceptor + Oxygen <=> Lycopene + Acceptor + 2 H2O (R04800, EC 1.3.99.26, 1.3.99.31). Catalysed by phytoene desaturase: crtI.

Ornithine-ammonia cycle (module M00978, complete in this genome):
Step 1: Ammonia <=> L-Glutamine. ATP + L-Glutamate + Ammonia <=> ADP + Orthophosphate + L-Glutamine (R00253, EC 6.3.1.2). Catalysed by glutamine synthetase: glnA (RHODO2019_10245), glnA (RHODO2019_10275).
Step 2: L-Glutamine <=> Carbamoyl phosphate. 2 ATP + L-Glutamine + HCO3- + H2O <=> 2 ADP + Orthophosphate + L-Glutamate + Carbamoyl phosphate (R00575, EC 6.3.5.5). Catalysed by carbamoyl-phosphate synthase large subunit: carB (RHODO2019_06935); carbamoyl-phosphate synthase small subunit: carA (RHODO2019_06930).
Step 3: Carbamoyl phosphate <=> L-Citrulline. Carbamoyl phosphate + L-Ornithine <=> Orthophosphate + L-Citrulline (R01398, EC 2.1.3.3). Catalysed by ornithine carbamoyltransferase: argF (RHODO2019_08650), argF (RHODO2019_08930).
Step 4: L-Citrulline <=> N-(L-Arginino)succinate. ATP + L-Citrulline + L-Aspartate <=> AMP + Diphosphate + N-(L-Arginino)succinate (R01954, EC 6.3.4.5). Catalysed by argininosuccinate synthase: RHODO2019_08920.
Step 5: N-(L-Arginino)succinate <=> L-Arginine. N-(L-Arginino)succinate <=> Fumarate + L-Arginine (R01086, EC 4.3.2.1). Catalysed by argininosuccinate lyase: argH (RHODO2019_08915).
Step 6: L-Arginine <=> CO2 + Ammonia. L-Arginine + 2 H2O <=> L-Ornithine + CO2 + 2 Ammonia (R13308, EC 3.5.3.27). Catalysed by arginine dihydrolase: RHODO2019_02055.

Ornithine biosynthesis, glutamate => ornithine (module M00028, complete in this genome):
Step 1: L-Glutamate <=> N-Acetyl-L-glutamate. Acetyl-CoA + L-Glutamate <=> CoA + N-Acetyl-L-glutamate (R00259, EC 2.3.1.1). Catalysed by amino-acid N-acetyltransferase: RHODO2019_05170; glutamate N-acetyltransferase / amino-acid N-acetyltransferase: argJ (RHODO2019_08945); N-acetylglutamate synthase: RHODO2019_14610.
Step 2: N-Acetyl-L-glutamate <=> N-Acetyl-L-glutamate 5-phosphate. ATP + N-Acetyl-L-glutamate <=> ADP + N-Acetyl-L-glutamate 5-phosphate (R02649, EC 2.7.2.8). Catalysed by acetylglutamate kinase: argB (RHODO2019_08940).
Step 3: N-Acetyl-L-glutamate 5-phosphate <=> N-Acetyl-L-glutamate 5-semialdehyde. N-Acetyl-L-glutamate 5-semialdehyde + Orthophosphate + NADP+ <=> N-Acetyl-L-glutamate 5-phosphate + NADPH + H+ (R03443, EC 1.2.1.38). Catalysed by N-acetyl-gamma-glutamyl-phosphate reductase: argC (RHODO2019_08950).
Step 4: N-Acetyl-L-glutamate 5-semialdehyde <=> N-Acetylornithine. N-Acetylornithine + 2-Oxoglutarate <=> N-Acetyl-L-glutamate 5-semialdehyde + L-Glutamate (R02283, EC 2.6.1.11). Catalysed by acetylornithine/N-succinyldiaminopimelate aminotransferase: RHODO2019_08935.
Step 5: N-Acetylornithine <=> L-Ornithine. N-Acetylornithine + L-Glutamate <=> L-Ornithine + N-Acetyl-L-glutamate (R02282, EC 2.3.1.35). Catalysed by glutamate N-acetyltransferase / amino-acid N-acetyltransferase: argJ.

Guanine ribonucleotide biosynthesis, IMP => GDP,GTP (module M00050, complete in this genome):
Step 1: IMP <=> Xanthosine 5'-phosphate. IMP + NAD+ + H2O <=> Xanthosine 5'-phosphate + NADH + H+ (R01130, EC 1.1.1.205). Catalysed by IMP dehydrogenase: guaB (RHODO2019_02595), RHODO2019_02600.
Step 2: Xanthosine 5'-phosphate <=> GMP. ATP + Xanthosine 5'-phosphate + Ammonia <=> AMP + Diphosphate + GMP (R01230, EC 6.3.5.2). Catalysed by GMP synthase (glutamine-hydrolysing): guaA (RHODO2019_02610). Alternatively: ATP + Xanthosine 5'-phosphate + L-Glutamine + H2O <=> AMP + Diphosphate + GMP + L-Glutamate (R01231, EC 6.3.5.2). Catalysed by GMP synthase (glutamine-hydrolysing): guaA.
Step 3: GMP <=> GDP. ATP + GMP <=> ADP + GDP (R00332, EC 2.7.4.8). Catalysed by guanylate kinase: gmk (RHODO2019_06950).
Step 4: GDP <=> GTP. ATP + GDP <=> ADP + GTP (R00330, EC 2.7.4.6). Catalysed by nucleoside-diphosphate kinase: ndk (RHODO2019_11415).

Pyrimidine ribonucleotide biosynthesis, UMP => UDP/UTP,CDP/CTP (module M00052, complete in this genome):
Step 1: UMP <=> UDP. ATP + UMP <=> ADP + UDP (R00158, EC 2.7.4.22). Catalysed by uridylate kinase: pyrH (RHODO2019_04590).
Step 2: UDP <=> UTP. ATP + UDP <=> ADP + UTP (R00156, EC 2.7.4.6). Catalysed by nucleoside-diphosphate kinase: ndk.
Step 3: UTP <=> CTP. ATP + UTP + Ammonia <=> ADP + Orthophosphate + CTP (R00571, EC 6.3.4.2). Catalysed by CTP synthase: RHODO2019_08820. Alternatively: ATP + UTP + L-Glutamine + H2O <=> ADP + Orthophosphate + CTP + L-Glutamate (R00573, EC 6.3.4.2). Catalysed by CTP synthase: RHODO2019_08820.
Step 4: CTP <=> CDP. ATP + CDP <=> ADP + CTP (R00570, EC 2.7.4.6). Catalysed by nucleoside-diphosphate kinase: ndk.

NAD biosynthesis, aspartate => quinolinate => NAD (module M00115, complete in this genome):
Step 1: L-Aspartate <=> Iminoaspartate. L-Aspartate + Oxygen <=> Iminoaspartate + Hydrogen peroxide (R00481, EC 1.4.3.16). Catalysed by L-aspartate oxidase: RHODO2019_09630.
Step 2: Iminoaspartate <=> Quinolinate. Quinolinate + 2 H2O + Orthophosphate <=> Iminoaspartate + Glycerone phosphate (R04292, EC 2.5.1.72). Catalysed by quinolinate synthase: nadA (RHODO2019_09635).
Step 3: Quinolinate <=> Nicotinate D-ribonucleotide. Nicotinate D-ribonucleotide + Diphosphate + CO2 <=> Quinolinate + 5-Phospho-alpha-D-ribose 1-diphosphate (R03348, EC 2.4.2.19). Catalysed by nicotinate-nucleotide pyrophosphorylase (carboxylating): nadC (RHODO2019_09625).
Step 4: Nicotinate D-ribonucleotide <=> Deamino-NAD+. ATP + Nicotinate D-ribonucleotide <=> Diphosphate + Deamino-NAD+ (R03005, EC 2.7.7.18). Catalysed by nicotinate-nucleotide adenylyltransferase: nadD (RHODO2019_11330).
Step 5: Deamino-NAD+ <=> NAD+. ATP + Deamino-NAD+ + Ammonia <=> AMP + Diphosphate + NAD+ (R00189, EC 6.3.1.5). Catalysed by NAD+ synthase: nadE (RHODO2019_17255).

Pantothenate biosynthesis, valine/L-aspartate => pantothenate (module M00119, complete in this genome):
Step 1: L-Valine <=> 3-Methyl-2-oxobutanoic acid. Reaction R01214 (RHODO2019_10175), as in step 5 of module M00019.
Step 2: 3-Methyl-2-oxobutanoic acid <=> 2-Dehydropantoate. 5,10-Methylenetetrahydrofolate + 3-Methyl-2-oxobutanoic acid + H2O <=> Tetrahydrofolate + 2-Dehydropantoate (R01226, EC 2.1.2.11). Catalysed by 3-methyl-2-oxobutanoate hydroxymethyltransferase: panB (RHODO2019_10290).
Step 3: 2-Dehydropantoate <=> (R)-Pantoate. (R)-Pantoate + NADP+ <=> 2-Dehydropantoate + NADPH + H+ (R02472, EC 1.1.1.169). Catalysed by 2-dehydropantoate 2-reductase: RHODO2019_17400.
Step 4: New starting compound: L-Aspartate <=> beta-Alanine. L-Aspartate <=> beta-Alanine + CO2 (R00489, EC 4.1.1.11, 4.1.1.15). Catalysed by aspartate 1-decarboxylase: RHODO2019_14910; glutamate decarboxylase: RHODO2019_16565.
Step 5: (R)-Pantoate + beta-Alanine <=> Pantothenate. ATP + (R)-Pantoate + beta-Alanine <=> AMP + Diphosphate + Pantothenate (R02473, EC 6.3.2.1). Catalysed by pantoate--beta-alanine ligase: panC (RHODO2019_14915).

Coenzyme A biosynthesis, pantothenate => CoA (module M00120, complete in this genome):
Step 1: Pantothenate <=> D-4'-Phosphopantothenate. ATP + Pantothenate <=> ADP + D-4'-Phosphopantothenate (R03018, EC 2.7.1.33). Catalysed by type III pantothenate kinase: RHODO2019_14905.
Step 2: D-4'-Phosphopantothenate <=> (R)-4'-Phosphopantothenoyl-L-cysteine. CTP + D-4'-Phosphopantothenate + L-Cysteine <=> CMP + Diphosphate + (R)-4'-Phosphopantothenoyl-L-cysteine (R04231, EC 6.3.2.5). Catalysed by phosphopantothenoylcysteine decarboxylase / phosphopantothenate---cysteine ligase: coaBC (RHODO2019_06960).
Step 3: (R)-4'-Phosphopantothenoyl-L-cysteine <=> Pantetheine 4'-phosphate. (R)-4'-Phosphopantothenoyl-L-cysteine <=> Pantetheine 4'-phosphate + CO2 (R03269, EC 4.1.1.36). Catalysed by phosphopantothenoylcysteine decarboxylase / phosphopantothenate---cysteine ligase: coaBC.
Step 4: Pantetheine 4'-phosphate <=> Dephospho-CoA. ATP + Pantetheine 4'-phosphate <=> Diphosphate + Dephospho-CoA (R03035, EC 2.7.7.3). Catalysed by pantetheine-phosphate adenylyltransferase: coaD (RHODO2019_04375), coaD (RHODO2019_18795).
Step 5: Dephospho-CoA <=> CoA. ATP + Dephospho-CoA <=> ADP + CoA (R00130, EC 2.7.1.24). Catalysed by dephospho-CoA kinase: coaE (RHODO2019_09425).

Biotin biosynthesis, pimeloyl-ACP/CoA => biotin (module M00123, complete in this genome):
Step 1: Pimeloyl-[acyl-carrier protein] <=> 8-Amino-7-oxononanoate. Pimeloyl-[acyl-carrier protein] + L-Alanine <=> 8-Amino-7-oxononanoate + Acyl-carrier protein + CO2 (R10124, EC 2.3.1.47). Catalysed by 8-amino-7-oxononanoate synthase: RHODO2019_09670.
Step 2: New starting compound: Pimeloyl-CoA <=> 8-Amino-7-oxononanoate. Pimeloyl-CoA + L-Alanine <=> 8-Amino-7-oxononanoate + CoA + CO2 (R03210, EC 2.3.1.47). Catalysed by 8-amino-7-oxononanoate synthase: RHODO2019_09670.
Step 3: 8-Amino-7-oxononanoate <=> 7,8-Diaminononanoate. S-Adenosyl-L-methionine + 8-Amino-7-oxononanoate <=> S-Adenosyl-4-methylthio-2-oxobutanoate + 7,8-Diaminononanoate (R03231, EC 2.6.1.62). Catalysed by adenosylmethionine---8-amino-7-oxononanoate aminotransferase: RHODO2019_09675.
Step 4: 7,8-Diaminononanoate <=> Dethiobiotin. ATP + 7,8-Diaminononanoate + CO2 <=> ADP + Orthophosphate + Dethiobiotin (R03182, EC 6.3.3.3). Catalysed by dethiobiotin synthetase: bioD (RHODO2019_09665).
Step 5: Dethiobiotin <=> Biotin. Dethiobiotin + Sulfur donor + 2 S-Adenosyl-L-methionine + 2 e- + 2 H+ <=> Biotin + 2 L-Methionine + 2 5'-Deoxyadenosine (R01078, EC 2.8.1.6). Catalysed by biotin synthase: bioB (RHODO2019_09660).

Ergothioneine biosynthesis, bacteria, histidine => ergothioneine (module M01062, complete in this genome):
Step 1: L-Glutamate + L-Cysteine <=> gamma-L-Glutamyl-L-cysteine. ATP + L-Glutamate + L-Cysteine <=> ADP + Orthophosphate + gamma-L-Glutamyl-L-cysteine (R00894, EC 6.3.2.2). Catalysed by glutamate---cysteine ligase: egtA (RHODO2019_07225).
Step 2: New starting compound: L-Histidine <=> Hercynine. L-Histidine + 3 S-Adenosyl-L-methionine + H+ <=> Hercynine + 3 S-Adenosyl-L-homocysteine (R01169, EC 2.1.1.44). Catalysed by L-histidine Nalpha-methyltransferase: egtD (RHODO2019_07240).
Step 3: gamma-L-Glutamyl-L-cysteine + Hercynine <=> gamma-L-Glutamyl-S-(hercyn-2-yl)-L-cysteine S-oxide. Hercynine + gamma-L-Glutamyl-L-cysteine + Oxygen <=> gamma-L-Glutamyl-S-(hercyn-2-yl)-L-cysteine S-oxide + H2O (R11013, EC 1.14.99.50). Catalysed by gamma-glutamyl hercynylcysteine S-oxide synthase: egtB (RHODO2019_07230).
Step 4: gamma-L-Glutamyl-S-(hercyn-2-yl)-L-cysteine S-oxide <=> S-(Hercyn-2-yl)-L-cysteine S-oxide. gamma-L-Glutamyl-S-(hercyn-2-yl)-L-cysteine S-oxide + H2O <=> S-(Hercyn-2-yl)-L-cysteine S-oxide + L-Glutamate (R11021, EC 3.5.1.118). Catalysed by gamma-glutamyl hercynylcysteine S-oxide hydrolase: egtC (RHODO2019_07235).
Step 5: S-(Hercyn-2-yl)-L-cysteine S-oxide <=> Ergothioneine. S-(Hercyn-2-yl)-L-cysteine S-oxide + Reduced acceptor <=> Ergothioneine + Pyruvate + Ammonia + Acceptor (R11023, EC 4.4.1.36). Catalysed by hercynylcysteine S-oxide lyase: RHODO2019_04145.

Galactofuranan biosynthesis, decaprenyl phosphate + UDP-GlcNAc (+ dTDP-Rha/UDP-Galf) => GL-5 (module M00888, complete in this genome):
Step 1: Decaprenol phosphate + UDP-N-acetyl-D-glucosamine <=> GlcNAc-pyrophosphoryldecaprenol. UDP-N-acetyl-D-glucosamine + Decaprenol phosphate <=> UMP + GlcNAc-pyrophosphoryldecaprenol (R12075, EC 2.7.8.35). Catalysed by UDP-GlcNAc:undecaprenyl-phosphate/decaprenyl-phosphate GlcNAc-1-phosphate transferase: RHODO2019_03825.
Step 2: GlcNAc-pyrophosphoryldecaprenol + dTDP-L-rhamnose <=> Rhamnosyl-N-acetyl-glucosaminyl-decaprenyl diphosphate. dTDP-L-rhamnose + GlcNAc-pyrophosphoryldecaprenol <=> dTDP + Rhamnosyl-N-acetyl-glucosaminyl-decaprenyl diphosphate (R12077, EC 2.4.1.289). Catalysed by N-acetylglucosaminyl-diphospho-decaprenol L-rhamnosyltransferase: RHODO2019_03470.
Step 3: Rhamnosyl-N-acetyl-glucosaminyl-decaprenyl diphosphate + UDP-alpha-D-galactofuranose <=> Glycolipid 3. UDP-alpha-D-galactofuranose + Rhamnosyl-N-acetyl-glucosaminyl-decaprenyl diphosphate <=> UDP + Glycolipid 3 (R12078, EC 2.4.1.287). Catalysed by rhamnopyranosyl-N-acetylglucosaminyl-diphospho-decaprenol beta-1,3/1,4-galactofuranosyltransferase: RHODO2019_15660.
Step 4: Glycolipid 3 <=> Glycolipid 4. UDP-alpha-D-galactofuranose + Glycolipid 3 <=> UDP + Glycolipid 4 (R12079, EC 2.4.1.287). Catalysed by rhamnopyranosyl-N-acetylglucosaminyl-diphospho-decaprenol beta-1,3/1,4-galactofuranosyltransferase: RHODO2019_15660.
Step 5: Glycolipid 4 <=> Glycolipid 5. UDP-alpha-D-galactofuranose + Glycolipid 4 <=> UDP + Glycolipid 5 (R12080, EC 2.4.1.288). Catalysed by galactofuranosylgalactofuranosylrhamnosyl-N-acetylglucosaminyl-diphospho-decaprenol beta-1,5/1,6-galactofuranosyltransferase: RHODO2019_15725.

Methionine degradation (module M00035, complete in this genome):
Step 1: L-Methionine <=> S-Adenosyl-L-methionine. Orthophosphate + Diphosphate + S-Adenosyl-L-methionine <=> ATP + L-Methionine + H2O (R00177, EC 2.5.1.6). Catalysed by S-adenosylmethionine synthetase: metK (RHODO2019_06965).
Step 2: S-Adenosyl-L-methionine <=> S-Adenosyl-L-homocysteine. S-Adenosyl-L-methionine + DNA cytosine <=> S-Adenosyl-L-homocysteine + 5-Methylcytosine in DNA (R04858, EC 2.1.1.37). Catalysed by DNA (cytosine-5)-methyltransferase 1: RHODO2019_18575.
Step 3: S-Adenosyl-L-homocysteine <=> L-Homocysteine. S-Adenosyl-L-homocysteine + H2O <=> Adenosine + L-Homocysteine (R00192, EC 3.13.2.1). Catalysed by adenosylhomocysteinase: ahcY (RHODO2019_03555).
Step 4: L-Serine + L-Homocysteine <=> L-Cystathionine. L-Serine + L-Homocysteine <=> L-Cystathionine + H2O (R01290, EC 4.2.1.22). Catalysed by cystathionine beta-synthase: RHODO2019_12880.

Adenine ribonucleotide biosynthesis, IMP => ADP,ATP (module M00049, complete in this genome):
Step 1: IMP <=> N6-(1,2-Dicarboxyethyl)-AMP. GTP + IMP + L-Aspartate <=> GDP + Orthophosphate + N6-(1,2-Dicarboxyethyl)-AMP (R01135, EC 6.3.4.4). Catalysed by adenylosuccinate synthase: RHODO2019_00535.
Step 2: N6-(1,2-Dicarboxyethyl)-AMP <=> AMP. N6-(1,2-Dicarboxyethyl)-AMP <=> Fumarate + AMP (R01083, EC 4.3.2.2). Catalysed by adenylosuccinate lyase: purB.
Step 3: AMP <=> ADP. ATP + AMP <=> 2 ADP (R00127, EC 2.7.4.3). Catalysed by adenylate kinase: RHODO2019_02360.
Step 4: ADP <=> ATP. ATP + NDP <=> ADP + Nucleoside triphosphate (R00331, EC 2.7.4.6). Catalysed by nucleoside-diphosphate kinase: ndk.

UDP-Glc biosynthesis, Glc => UDP-Glc (module M00549, complete in this genome):
Step 1: alpha-D-Glucose <=> alpha-D-Glucose 6-phosphate. Reaction R01786 (RHODO2019_10005, RHODO2019_17360, RHODO2019_17515), as in step 1 of module M00001. Alternatively: Reaction R02189 (RHODO2019_05545), as in step 1 of module M00001.
Step 2: alpha-D-Glucose 6-phosphate <=> D-Glucose 1-phosphate. D-Glucose 1-phosphate <=> alpha-D-Glucose 6-phosphate (R00959, EC 5.4.2.2). Catalysed by phosphoglucomutase: pgm (RHODO2019_11865).
Step 3: D-Glucose 1-phosphate <=> UDP-glucose. UTP + D-Glucose 1-phosphate <=> Diphosphate + UDP-glucose (R00289, EC 2.7.7.9). Catalysed by UTP--glucose-1-phosphate uridylyltransferase: RHODO2019_13145.

Glycine cleavage system (module M00621, complete in this genome):
Step 1: Glycine + Lipoylprotein <=> [Protein]-S8-aminomethyldihydrolipoyllysine + CO2 (R03425, EC 1.4.4.2). Catalysed by glycine cleavage system P protein (glycine dehydrogenase): gcvP (RHODO2019_08365).
Step 2: [Protein]-S8-aminomethyldihydrolipoyllysine + Tetrahydrofolate <=> Dihydrolipoylprotein + 5,10-Methylenetetrahydrofolate + Ammonia (R04125, EC 2.1.2.10). Catalysed by glycine cleavage system T protein (aminomethyltransferase): gcvT (RHODO2019_10180).
Step 3: Dihydrolipoylprotein <=> Lipoylprotein. Dihydrolipoylprotein + NAD+ <=> Lipoylprotein + NADH + H+ (R03815, EC 1.8.1.4). Catalysed by dihydrolipoyl dehydrogenase: lpdA.
Step 4: From the substrate of step 2: Glycine + Tetrahydrofolate <=> Ammonia + 5,10-Methylenetetrahydrofolate. Glycine + Tetrahydrofolate + NAD+ <=> 5,10-Methylenetetrahydrofolate + Ammonia + CO2 + NADH + H+ (R01221, EC 1.4.1.27). Catalysed by glycine cleavage system P protein (glycine dehydrogenase): gcvP; dihydrolipoyl dehydrogenase: lpdA; glycine cleavage system T protein (aminomethyltransferase): gcvT; glycine cleavage system H protein: gcvH (RHODO2019_08390).

Galactose degradation, Leloir pathway, galactose => alpha-D-glucose-1P (module M00632, complete in this genome):
Step 1: D-Galactose <=> alpha-D-Galactose (R10619, EC 5.1.3.3). Catalysed by aldose 1-epimerase: RHODO2019_06140, RHODO2019_13920.
